One subsystem of AGORA 1.03 Comamonas testosteroni CNB-2, a genome-scale metabolic model of Comamonas testosteroni CNB-2: 3 reactions and 10 genes.

reaction | equation | compartment | EC | gene rule | PMID
Superoxide Dismutase | 2 H+ + 2 superoxide → Hydrogen peroxide + O2 | cytosol | 1.15.1.1 | g.2973.peg.2430 or g.2973.peg.2678 or (g.2973.peg.1271 or g.2973.peg.1066) | -
hydrogen peroxide reductase (thioredoxin) | Hydrogen peroxide + Reduced thioredoxin → 2 H2O + Oxidized thioredoxin | cytosol | 1.11.1.15, 1.11.1.16 | g.2973.peg.2919 or g.2973.peg.2750 or g.2973.peg.3827 or g.2973.peg.422 | -
Hydrogen-Peroxide:Hydrogen-Peroxide Oxidoreductase Ec:1.11.1.6 | 2 Hydrogen peroxide → 2 H2O + O2 | cytosol | - | (g.2973.peg.1360 or g.2973.peg.3666) or (g.2973.peg.1360 or g.2973.peg.3666) | -

Genes: g.2973.peg.2430, g.2973.peg.2678, g.2973.peg.1271, g.2973.peg.1066, g.2973.peg.2919, g.2973.peg.2750, g.2973.peg.3827, g.2973.peg.422, g.2973.peg.1360, g.2973.peg.3666

Subsystem: ROS detoxification